TCA cycle in Chlamydomonas reinhardtii
Subsystem of model_merged_ori (HerbertYao/algal-pcFBA), a genome-scale metabolic model of Chlamydomonas reinhardtii. It holds 23 reactions and 22 genes.

reaction | equation | compartment | EC | gene rule | PMID
SUCL_gdp_m: succinyl-CoA ligase (GDP-forming) | CoA [mitochondria] + GTP [mitochondria] + Succinate [mitochondria] + 4.2735 enzyme_SUCL_gdp [mitochondria] ⇌ GDP [mitochondria] + Phosphate [mitochondria] + Succinyl-CoA [mitochondria] + 4.2735 enzyme_SUCL_gdp_m_rev | several | - | Cre17.g703700 and Cre03.g193850 | -
AKGDHe2r: 2-oxoglutarate dehydrogenase E2 component | CoA [mitochondria] + H+ [mitochondria] + S-Succinyldihydrolipoamide [mitochondria] + 4.2735 enzyme_AKGDHe2r ⇌ Dihydrolipoamide [mitochondria] + Succinyl-CoA [mitochondria] + 4.2735 enzyme_AKGDHe2r_rev | several | 2.3.1.61 | Cre07.g343700 or Cre07.g343433 | -
SUCLm: succinyl-CoA ligase (ADP-forming) | ATP [mitochondria] + CoA [mitochondria] + H+ [mitochondria] + Succinate [mitochondria] + 4.2735 enzyme_SUCLm ⇌ ADP [mitochondria] + Phosphate [mitochondria] + Succinyl-CoA [mitochondria] + 4.2735 enzyme_SUCLm_rev | several | 6.2.1.5 | Cre17.g703700 and Cre03.g193850 | -
CSm: citrate synthase, mitochondrial | Acetyl-CoA [mitochondria] + H2O [mitochondria] + Oxaloacetate [mitochondria] + 4.2735 enzyme_CSm → Citrate [mitochondria] + CoA [mitochondria] + H+ [mitochondria] + 4.2735 enzyme_CSm_rev | several | 2.3.3.1, 2.3.3.16, 2.3.3.3 | Cre12.g514750 | -
ACONTm: Aconitate hydratase, mitochondrial | Citrate [mitochondria] + 4.2735 enzyme_ACONTm ⇌ Isocitrate [mitochondria] + 4.2735 enzyme_ACONTm_rev | several | 4.2.1.3 | Cre01.g042750 | -
ICDHm: isocitrate dehydrogenase (NAD) | Isocitrate [mitochondria] + NAD+ [mitochondria] + 4.2735 enzyme_ICDHm → 2-Oxoglutarate [mitochondria] + CO2 [mitochondria] + NADH [mitochondria] + 4.2735 enzyme_ICDHm_rev | several | - | Cre17.g728800 | -
AKGDHmi: 2-oxoglutarate dehydrogenase E1 component | 2-Oxoglutarate [mitochondria] + H+ [mitochondria] + Lipoamide [mitochondria] + 4.2735 enzyme_AKGDHmi → CO2 [mitochondria] + S-Succinyldihydrolipoamide [mitochondria] + 4.2735 enzyme_AKGDHmi_rev | several | - | Cre12.g537200 | -
CSx: citrate synthase, glyoxysomal | Acetyl-CoA [glyoxysome] + H2O [glyoxysome] + Oxaloacetate [glyoxysome] + 4.2735 enzyme_CSx → Citrate [glyoxysome] + CoA [glyoxysome] + H+ [glyoxysome] + 4.2735 enzyme_CSx_rev | several | - | Cre03.g149100 | -
ACONTx: Aconitate hydratase, glyoxysome | Citrate ⇌ Isocitrate | glyoxysome | 4.2.1.3 | - | -
PCr: Pyruvate carboxylase | ATP [cytosol] + Bicarbonate [cytosol] + Pyruvate [cytosol] + 4.2735 enzyme_PCr → ADP [cytosol] + H+ [cytosol] + Oxaloacetate [cytosol] + Phosphate [cytosol] + 4.2735 enzyme_PCr_rev | several | - | Cre06.g258700 | -
CS: citrate synthase | Acetyl-CoA + H2O + Oxaloacetate → Citrate + CoA + H+ | cytosol | 2.3.3.1, 2.3.3.16, 2.3.3.3 | - | -
ACONT: aconitate hydratase | Citrate ⇌ Isocitrate | cytosol | 4.2.1.3 | - | -
ICDH_nad: isocitrate dehydrogenase (NAD) | Isocitrate [cytosol] + NAD+ [cytosol] + 4.2735 enzyme_ICDH_nad → 2-Oxoglutarate [cytosol] + CO2 [cytosol] + NADH [cytosol] + 4.2735 enzyme_ICDH_nad_rev | several | - | Cre02.g143250 | -
ICDH: isocitrate dehydrogenase (NADP) | Isocitrate [cytosol] + NADP+ [cytosol] + 4.2735 enzyme_ICDH ⇌ 2-Oxoglutarate [cytosol] + CO2 [cytosol] + NADPH [cytosol] + 4.2735 enzyme_ICDH_rev | several | - | Cre04.g214500 | -
PPCK: phosphoenolpyruvate carboxykinase | ATP [cytosol] + Oxaloacetate [cytosol] + 4.2735 enzyme_PPCK → ADP [cytosol] + CO2 [cytosol] + Phosphoenolpyruvate [cytosol] + 4.2735 enzyme_PPCK_rev | several | 4.1.1.49 | Cre02.g141400 | -
MDHm: malate dehydrogenase, mitochondrial | H+ [mitochondria] + NADH [mitochondria] + Oxaloacetate [mitochondria] + 4.2735 enzyme_MDHm ⇌ L-Malate [mitochondria] + NAD+ [mitochondria] + 4.2735 enzyme_MDHm_rev | several | 1.1.1.299, 1.1.1.37 | Cre02.g145800 | -
FUMm: fumarate hydratase | Fumarate [mitochondria] + H2O [mitochondria] + 4.2735 enzyme_FUMm ⇌ L-Malate [mitochondria] + 4.2735 enzyme_FUMm_rev | several | 4.2.1.2 | Cre01.g020223 or Cre06.g254400 | -
MDHx: malate dehydrogenase (NAD) | H+ [glyoxysome] + NADH [glyoxysome] + Oxaloacetate [glyoxysome] + 4.2735 enzyme_MDHx ⇌ L-Malate [glyoxysome] + NAD+ [glyoxysome] + 4.2735 enzyme_MDHx_rev | several | - | Cre10.g423250 | -
SUCDH_q8_m: succinate dehydrogenase (ubiquinone) | Ubiquinone [mitochondria] + Succinate [mitochondria] + 4.2735 enzyme_SUCDH_q8 [mitochondria] ⇌ Fumarate [mitochondria] + Ubiquinol [mitochondria] + 4.2735 enzyme_SUCDH_q8_m_rev | several | - | Cre14.g619133 and Cre06.g264200 | -
SUCDHm: succinate dehydrogenase Complex II | FAD [mitochondria] + Succinate [mitochondria] + 4.2735 enzyme_SUCDHm → FADH2 [mitochondria] + Fumarate [mitochondria] + 4.2735 enzyme_SUCDHm_rev | several | - | Cre01.g020350 | -
PPCKm: phosphoenolpyruvate carboxykinase, mitochondria | ATP [mitochondria] + Oxaloacetate [mitochondria] + 4.2735 enzyme_PPCKm → ADP [mitochondria] + CO2 [mitochondria] + Phosphoenolpyruvate [mitochondria] + 4.2735 enzyme_PPCKm_rev | several | 4.1.1.49 | Cre02.g141400 | -
MDH_nadp_fi: malate dehydrogenase (NADP) | L-Malate [flagellum] + NADP+ [flagellum] + 4.2735 enzyme_MDH_nadp [fi] → H+ [flagellum] + NADPH [flagellum] + Oxaloacetate [flagellum] + 4.2735 enzyme_MDH_nadp_fi_rev | several | 1.1.1.299, 1.1.1.82 | Cre09.g410700 | -
MDHf: malate dehydrogenase, flagellar | H+ [flagellum] + NADH [flagellum] + Oxaloacetate [flagellum] + 4.2735 enzyme_MDHf ⇌ L-Malate [flagellum] + NAD+ [flagellum] + 4.2735 enzyme_MDHf_rev | several | 1.1.1.299, 1.1.1.37 | Cre12.g483950 | -